Reactions with no subsystem in Streptococcus lutetiensis 033
Subsystem of AGORA 1.03 Streptococcus lutetiensis 033, a genome-scale metabolic model of Streptococcus lutetiensis 033. It holds 2 reactions and 8 genes.

1. ATP synthase (four protons for one ATP)
   ADP [cytosol] + 4 H+ [extracellular space] + phosphate [cytosol] => ATP [cytosol] + H2O [cytosol] + 3 H+ [cytosol]
   Genes: g.206799.CDS.597 and g.206799.CDS.302 and g.206799.CDS.683 and g.206799.CDS.396 and g.206799.CDS.631 and g.206799.CDS.698 and g.206799.CDS.459 and unknown gene and g.206799.CDS.615

2. biomass099
   0.0079397 10-Formyltetrahydrofolate + 0.0079397 2-Demethylmenaquinone 8 + 0.0079397 5-Methyltetrahydrofolate + 0.0079397 acyl carrier protein + 0.0018061 Peptidoglycan polymer (n subunits) + 0.0079397 Adenosylcobalamin + 0.0018061 Anteisoheptadecanoyllipoteichoic acid (n=24), linked, unsubstituted + 0.0018061 Anteisoheptadecanoyllipoteichoic acid (n=24), linked, N-acetyl-D-glucosamine + 0.0018061 Anteisoheptadecanoyllipoteichoic acid (n=24), linked, D-alanine substituted + 0.0018061 Anteisoheptadecanoyllipoteichoic acid (n=24), linked, glucose substituted + 0.26756 L-alanine + 0.0079397 S-Adenosyl-L-methionine + 0.1934 L-argininium(1+) + 0.14833 L-asparagine + 0.14833 L-aspartate(1-) + 41.2914 ATP + 0.0079397 calcium(2+) + 0.0079397 Chloride + 0.0085871 cardiolipin (tetraoctadecanoyl, n-C18:0) + 0.0085871 cardiolipin (14-methyl-hexadecanoyl, anteiso-C17) + 0.0085871 cardiolipin (15-methyl-hexadecanoyl, iso-C17) + 0.0079397 CoA + 0.0079397 Co2+ + 0.026124 CTP + 0.0079397 Cu2+ + 0.056954 L-cysteine + 0.016749 dATP + 0.010128 dCTP + 0.010128 dGTP + DNA replication + 0.016749 dTTP + 0.0079397 FAD + 0.0079397 Fe2+ + 0.0079397 Fe3+ + 0.26101 L-glutamine + 0.26101 L-glutamate(1-) + 0.40933 Glycine + 0.0018061 glycerol teichoic acid (n=45), linked, unsubstituted + 0.0018061 glycerol teichoic acid (n=45), linked, D-ala substituted + 0.0018061 glycerol teichoic acid (n=45), linked, glucose substituted + 0.0079397 Reduced glutathione + 0.042403 GTP + 41.257 H+ + 0.081948 L-histidine + 0.0018061 Isoheptadecanoyllipoteichoic acid (n=24), linked, unsubstituted + 0.0018061 Isoheptadecanoyllipoteichoic acid (n=24), linked, N-acetyl-D-glucosamine + 0.0018061 Isoheptadecanoyllipoteichoic acid (n=24), linked, D-alanine substituted + 0.0018061 Isoheptadecanoyllipoteichoic acid (n=24), linked, glucose substituted + 0.27043 L-isoleucine + 0.0079397 potassium + 0.34746 L-leucine + 0.3237 L-lysinium(1+) + 0.1135 L-methionine + 0.0079397 magnesium + 0.0079397 Mn2+ + 0.0079397 Menaquinone 8 + 0.0079397 NAD+ + 0.0079397 NADP+ + 0.0085871 phosphatidylethanolamine (dioctadecanoyl, n-C18:0) + 0.0085871 Phosphatidylethanolamine (14-methyl-hexadecanoyl, anteiso-C17) + 0.0085871 Phosphatidylethanolamine (15-methyl-hexadecanoyl, iso-C17) + 0.0085871 Phosphatidylglycerol (dioctadecanoyl, n-C18:0) + 0.0085871 Phosphatidylglycerol (14-methyl-hexadecanoyl, anteiso-C17) + 0.0085871 Phosphatidylglycerol (15-methyl-hexadecanoyl, iso-C17) + 0.17619 L-phenylalanine + 0.0079397 Protoheme + 0.16103 L-proline + Protein biosynthesis + 0.0079397 Putrescine + 0.0079397 Pyridoxal 5-phosphate + 0.0079397 Ubiquinone-8 + 0.0079397 Riboflavin + RNA transcription + 0.21675 L-serine + 0.0079397 Siroheme + 0.0079397 sulfate + 0.0079397 Spermidine + 0.0018061 Stearoyllipoteichoic acid (n=24), linked, unsubstituted + 0.0018061 Stearoyllipoteichoic acid (n=24), linked, N-acetyl-D-glucosamine + 0.0018061 Stearoyllipoteichoic acid (n=24), linked, D-alanine substituted + 0.0018061 Stearoyllipoteichoic acid (n=24), linked, glucose substituted + 0.0018061 minor teichoic acid (acetylgalactosamine glucose phosphate, n=30) + 0.0079397 5,6,7,8-Tetrahydrofolate + 0.0079397 Thiamine diphosphate + 0.18684 L-threonine + 0.054496 L-tryptophan + 0.11104 L-tyrosine + 0.0018061 Undecaprenyl diphosphate + 0.028225 UTP + 0.30772 L-valine + 0.0079397 Zinc => 0.0072242 Peptidoglycan polymer (n-1 subunits) + 41.257 ADP + 0.0079397 apoprotein + Produced biomass + 0.0079397 Cobinamide + 0.0079397 5,6-Dimethylbenzimidazole + 45.354 H2O + 41.2491 phosphate + 0.1849 Diphosphate  (cytosol)